Path2Models BMID000000141996: Riboflavin metabolism
Organism: Shewanella baltica (strain OS223)
12 reactions and 24 genes.
The model assigns no subsystems; reactions are grouped by the KEGG pathway of their KEGG reaction, so a group may be only a fragment of its pathway. Arrows are two-way because the pipeline did not curate directions.

1. ATP:FMN adenylyltransferase (MNXR55426_i), EC 2.7.7.2
   H(+) + ATP + flavin mononucleotide <=> diphosphate(3-) + FAD  (intracellular)
   Genes: Sbal223_3236 or MetaCyc_GJ6Y_3340_MONOMER

2. GTP 7,8-8,9-dihydrolase (diphosphate-forming) (MNXR2835_i), EC 3.5.4.25
   3 H2O + GTP <=> 2 H(+) + diphosphate(3-) + formate + 2,5-diamino-4-hydroxy-6-(5-phosphonatoribosylamino)pyrimidine(3-)  (intracellular)
   Genes: Sbal223_1213 or Sbal223_2690 or MetaCyc_GJ6Y_2789_MONOMER

3. 2,5-Diamino-6-hydroxy-4-(5-phosphoribosylamino)-pyrimidine 2-aminohydrolase (MNXR1583_i), EC 3.5.4.26
   H(+) + H2O + 2,5-diamino-4-hydroxy-6-(5-phosphonatoribosylamino)pyrimidine(3-) <=> NH4(+) + 5-amino-6-(5-phospho-D-ribosylamino)uracil  (intracellular)
   Genes: Sbal223_1211 or MetaCyc_GJ6Y_1243_MONOMER

4. 5-amino-6-(5-phosphoribitylamino)uracil:NADP+ 1'-oxidoreductase (MNXR745_i), EC 1.1.1.193
   H(+) + 5-amino-6-(5-phospho-D-ribosylamino)uracil + NADPH <=> 5-amino-6-(5-phospho-D-ribitylamino)uracil + NADP(+)  (intracellular)
   Genes: Sbal223_1211 or MetaCyc_GJ6Y_1243_MONOMER

5. R07280 (MNXR4352_i), EC 3.1.3.-
   5-amino-6-(D-ribitylamino)uracil + phosphate <=> 5-amino-6-(5-phospho-D-ribitylamino)uracil + H2O  (intracellular)

6. FMNH2:NADP+ oxidoreductase (MNXR55424_i), EC 1.5.1.-, 1.5.1.29, 1.5.1.38, 1.5.1.39
   2 H(+) + flavin mononucleotide + NADPH <=> FMNH2 + NADP(+)  (intracellular)
   Genes: Sbal223_3804 or MetaCyc_GJ6Y_3919_MONOMER or MetaCyc_GJ6Y_3389_MONOMER

7. FMNH2:NAD+ oxidoreductase (MNXR55427_i), EC 1.5.1.-, 1.5.1.29, 1.5.1.39, 1.5.1.41, 1.5.1.42
   2 H(+) + NADH(2-) + flavin mononucleotide <=> FMNH2 + NAD(+)  (intracellular)
   Genes: Sbal223_3804 or MetaCyc_GJ6Y_1538_MONOMER or MetaCyc_GJ6Y_1891_MONOMER or MetaCyc_GJ6Y_2129_MONOMER or MetaCyc_GJ6Y_2250_MONOMER or MetaCyc_GJ6Y_3164_MONOMER

8. D-ribulose 5-phosphate formate-lyase (L-3,4-dihydroxybutan-2-one 4-phosphate-forming) (MNXR55201_i), EC 4.1.99.12
   H(+) + 1-deoxy-L-glycero-tetrulose 4-phosphate + formate <=> D-ribulose 5-phosphate(2-)  (intracellular)
   Genes: Sbal223_0138 or Sbal223_1213 or MetaCyc_GJ6Y_142_MONOMER or MetaCyc_GJ6Y_1245_MONOMER

9. ATP:riboflavin 5'-phosphotransferase (MNXR55877_i), EC 2.7.1.26
   H(+) + flavin mononucleotide + ADP <=> riboflavin + ATP  (intracellular)
   Genes: Sbal223_3236 or MetaCyc_GJ6Y_3340_MONOMER

10. 6,7-Dimethyl-8-(1-D-ribityl)lumazine:6,7-dimethyl-8-(1-D-ribityl)lumazine 2,3-butanediyltransferase (MNXR4584_i), EC 2.5.1.9
   H(+) + riboflavin + 5-amino-6-(D-ribitylamino)uracil <=> H(+) + 2 6,7-dimethyl-8-(1-D-ribityl)lumazine  (intracellular)
   Genes: Sbal223_1212 or Sbal223_2181 or MetaCyc_GJ6Y_1244_MONOMER or MetaCyc_GJ6Y_2260_MONOMER or MetaCyc_GJ6Y_1246_MONOMER

11. 5-amino-6-(D-ribitylamino)uracil butanedionetransferase (MNXR55878_i), EC 2.5.1.78, 2.5.1.9
   H(+) + 6,7-dimethyl-8-(1-D-ribityl)lumazine + 2 H2O + phosphate <=> H(+) + 1-deoxy-L-glycero-tetrulose 4-phosphate + 5-amino-6-(D-ribitylamino)uracil  (intracellular)
   Genes: Sbal223_1214 or MetaCyc_GJ6Y_1246_MONOMER

12. CTP:riboflavin 5'-phosphotransferase (MNXR57281_i), EC 2.7.1.161
   H(+) + CDP + flavin mononucleotide <=> riboflavin + CTP(3-)  (intracellular)
   Genes: Sbal223_3236

Genes: Sbal223_0138, Sbal223_1213, MetaCyc_GJ6Y_142_MONOMER, MetaCyc_GJ6Y_1245_MONOMER, Sbal223_3236, MetaCyc_GJ6Y_3340_MONOMER, Sbal223_2690, MetaCyc_GJ6Y_2789_MONOMER, Sbal223_1211, MetaCyc_GJ6Y_1243_MONOMER, Sbal223_1214, MetaCyc_GJ6Y_1246_MONOMER, Sbal223_1212, Sbal223_2181, MetaCyc_GJ6Y_1244_MONOMER, MetaCyc_GJ6Y_2260_MONOMER, Sbal223_3804, MetaCyc_GJ6Y_1538_MONOMER, MetaCyc_GJ6Y_1891_MONOMER, MetaCyc_GJ6Y_2129_MONOMER, MetaCyc_GJ6Y_2250_MONOMER, MetaCyc_GJ6Y_3164_MONOMER, MetaCyc_GJ6Y_3919_MONOMER, MetaCyc_GJ6Y_3389_MONOMER